One subsystem of iLca334_548 (Fxe/biomodels), a genome-scale metabolic model of an organism or community that the file does not name: 7 reactions and 5 genes.

1. D-AlanineD-Alanine ligase (ADP-forming), EC 6.3.2.4
   ATP + 2 D-Alanine => ADP + Phosphate + H+ + Ala-Ala  (cytoplasm)
   Genes: peg154

2. UDP-N-acetylmuramate:L-alanine ligase (ADP-forming), EC 6.3.2.8
   ATP + L-Alanine + UDP-MurNAc => ADP + Phosphate + H+ + UDP-N-acetylmuramoyl-L-alanine  (cytoplasm)
   Genes: peg1679

3. UDP-N-acetylmuramoyl-L-alanine:D-glutamate ligase(ADP-forming), EC 6.3.2.9
   ATP + D-Glutamate + UDP-N-acetylmuramoyl-L-alanine => ADP + Phosphate + H+ + UDP-N-acetylmuramoyl-L-alanyl-D-glutamate  (cytoplasm)
   Genes: peg1227

4. UDPMurAc(oyl-L-Ala-D-gamma-Glu-L-Lys-D-Ala-D-Ala):undecaprenyl-, EC 2.7.8.13
   Undecaprenylphosphate + UDPMurAc(oyl-L-Ala-D-gamma-Glu-L-Lys-D-Ala-D-Ala) <=> UMP + MurAc(oyl-L-Ala-D-gamma-Glu-L-Lys-D-Ala-D-Ala)-diphospho- undecaprenol  (cytoplasm)
   Genes: peg1226

5. UDPMurAc(oyl-L-Ala-D-gamma-Glu-L-Lys-D-Ala-D-Ala):undecaprenyl-, EC 2.7.8.13
   Undecaprenylphosphate + UDP-N-acetylmuramoyl-L-alanyl-D-glutamyl-6-carboxy-L-lysyl-D-alanyl- D-alanine <=> UMP + Undecaprenyl-diphospho-N-acetylmuramoyl-L-alanyl-D-glutamyl-meso-2-6-diaminopimeloyl-D-alanyl-D-alanine  (cytoplasm)
   Genes: peg1226

6. UDP-N-acetylglucosamine-N-acetylmuramyl-(pentapeptide)pyrophosphoryl-undecaprenol N-acetylglucosamine transferase, EC 2.4.1.227
   UDP-N-acetylglucosamine + Undecaprenyl-diphospho-N-acetylmuramoyl-L-alanyl-D-glutamyl-meso-2-6-diaminopimeloyl-D-alanyl-D-alanine <=> UDP + Undecaprenyl-diphospho-N-acetylmuramoyl--N-acetylglucosamine-L-ala-D-glu-meso-2-6-diaminopimeloyl-D-ala-D-ala  (cytoplasm)
   Genes: peg1228

7. UDP-N-acetylglucosamine-N-acetylmuramyl-(pentapeptide)pyrophosphoryl-undecaprenol N-acetylglucosamine transferase, EC 2.4.1.227
   UDP-N-acetylglucosamine + MurAc(oyl-L-Ala-D-gamma-Glu-L-Lys-D-Ala-D-Ala)-diphospho- undecaprenol <=> UDP + Undecaprenyl-diphospho-N-acetylmuramoyl-(N-acetylglucosamine)-L-alanyl-gamma-D-glutamyl-L-lysyl-D-alanyl-D-alanine  (cytoplasm)
   Genes: peg1228

Subsystem: Peptidoglycan Biosynthesis | Peptidoglycan Biosynthesis 2